Metabolic pathways - Podospora pseudopauciseta (part 3 of 7)
KEGG pathway ppsp01100
Organism: Podospora pseudopauciseta (Eukaryotes > Fungi > Ascomycetes > Sordariomycetes)
Projected from a reference pathway through KEGG orthologs, so not all of it need apply to this organism.
Only part of this genome's gene assignments is listed here.

## Arginine biosynthesis, ornithine => arginine (module M00844, complete in this genome)
1. Carbamoyl phosphate + L-Ornithine <=> L-Citrulline. Carbamoyl phosphate + L-Ornithine <=> Orthophosphate + L-Citrulline (R01398, EC 2.1.3.3). Catalysed by ornithine carbamoyltransferase: ARG3 (QC763_306440).
2. L-Citrulline + L-Aspartate <=> N-(L-Arginino)succinate. ATP + L-Citrulline + L-Aspartate <=> AMP + Diphosphate + N-(L-Arginino)succinate (R01954, EC 6.3.4.5). Catalysed by argininosuccinate synthase: ARG12 (QC763_309370).
3. N-(L-Arginino)succinate <=> L-Arginine + Fumarate. N-(L-Arginino)succinate <=> Fumarate + L-Arginine (R01086, EC 4.3.2.1). Catalysed by argininosuccinate lyase: ARG4 (QC763_400130).

## Polyamine biosynthesis, arginine => ornithine => putrescine (module M00134, complete in this genome)
1. L-Arginine <=> L-Ornithine. L-Arginine + H2O <=> L-Ornithine + Urea (R00551, EC 3.5.3.1). Catalysed by arginase: CAR1 (QC763_511130).
2. L-Ornithine <=> Putrescine. L-Ornithine <=> Putrescine + CO2 (R00670, EC 4.1.1.17). Catalysed by ornithine decarboxylase: SPE1 (QC763_202650).

## Cysteine biosynthesis, homocysteine + serine => cysteine (module M00338, complete in this genome)
1. L-Serine + L-Homocysteine <=> L-Cystathionine. L-Serine + L-Homocysteine <=> L-Cystathionine + H2O (R01290, EC 4.2.1.22). Catalysed by cystathionine beta-synthase: CYS4 (QC763_703260).
2. L-Cystathionine <=> L-Cysteine. L-Cystathionine + H2O <=> L-Cysteine + Ammonia + 2-Oxobutanoate (R01001, EC 4.4.1.1). Catalysed by cystathionine gamma-lyase: CYS3_1 (QC763_110800).

## Sphingosine degradation (module M00100, complete in this genome)
1. Sphingosine <=> Sphingosine 1-phosphate. Sphingosine + ATP <=> Sphingosine 1-phosphate + ADP (R01926, EC 2.7.1.91). Catalysed by sphingosine kinase: LCB4 (QC763_301800).
2. Sphingosine 1-phosphate <=> Ethanolamine phosphate. Sphingosine 1-phosphate <=> Ethanolamine phosphate + Hexadecenal (R06516, EC 4.1.2.27). Catalysed by sphinganine-1-phosphate aldolase: DPL1 (QC763_307920).

## Assimilatory nitrate reduction, nitrate => ammonia (module M00531, complete in this genome)
1. Nitrate <=> Nitrite. Reaction R00791 or R00794 or R00796 or R00798.
2. Nitrite <=> Ammonia. Ammonia + 3 NAD+ + 2 H2O <=> Nitrite + 3 NADH + 3 H+ (R00787, EC 1.7.1.4). Catalysed by nitrite reductase (NAD(P)H): NIT6 (QC763_406800). Alternatively: Ammonia + 3 NADP+ + 2 H2O <=> Nitrite + 3 NADPH + 3 H+ (R00789, EC 1.7.1.4). Catalysed by nitrite reductase (NAD(P)H): NIT6.

## Glycogen degradation, glycogen => glucose-6P (module M00855, complete in this genome)
1. Starch <=> D-Glucose 1-phosphate. Starch + Orthophosphate <=> Amylose + D-Glucose 1-phosphate (R02111, EC 2.4.1.1). Catalysed by glycogen phosphorylase: GPH1_1 (QC763_0028240); glycogen debranching enzyme: GDB1 (QC763_106200).
2. D-Glucose 1-phosphate <=> D-Glucose 6-phosphate (R08639, EC 5.4.2.2). Catalysed by phosphoglucomutase: PGM2 (QC763_114250).

## GDP-Man biosynthesis, Man => GDP-Man (module M01015, complete in this genome)
1. D-Mannose <=> D-Mannose 6-phosphate. ATP + D-Mannose <=> ADP + D-Mannose 6-phosphate (R01326, EC 2.7.1.1). Catalysed by hexokinase: hxk1, GLK1, NAG5.
2. D-Mannose 6-phosphate <=> D-Mannose 1-phosphate (R01818, EC 5.4.2.8). Catalysed by phosphomannomutase: PMM1 (QC763_107430).
3. D-Mannose 1-phosphate <=> GDP-mannose. Reaction R00885.

## Ergocalciferol biosynthesis, FPP => ergosterol/ergocalciferol (module M00102, partly present)
1. trans,trans-Farnesyl diphosphate <=> Presqualene diphosphate. 2 trans,trans-Farnesyl diphosphate <=> Diphosphate + Presqualene diphosphate (R00702, EC 2.5.1.21). Catalysed by farnesyl-diphosphate farnesyltransferase: ERG9 (QC763_504960).
2. Presqualene diphosphate <=> Squalene. Presqualene diphosphate + NADPH + H+ <=> Diphosphate + Squalene + NADP+ (R02872, EC 2.5.1.21). Catalysed by farnesyl-diphosphate farnesyltransferase: ERG9.
3. Squalene <=> (S)-2,3-Epoxysqualene. Squalene + Oxygen + [Reduced NADPH---hemoprotein reductase] <=> (S)-2,3-Epoxysqualene + [Oxidized NADPH---hemoprotein reductase] + H2O (R02874, EC 1.14.14.17). Catalysed by squalene monooxygenase: ERG1 (QC763_605940).
4. (S)-2,3-Epoxysqualene <=> Lanosterol (R03199, EC 5.4.99.7). Catalysed by lanosterol synthase: ERG7 (QC763_207490).
5. Lanosterol <=> 4,4-Dimethyl-5alpha-cholesta-8,14,24-trien-3beta-ol. Lanosterol + 3 [Reduced NADPH---hemoprotein reductase] + 3 Oxygen <=> 4,4-Dimethyl-5alpha-cholesta-8,14,24-trien-3beta-ol + Formate + 3 [Oxidized NADPH---hemoprotein reductase] + 4 H2O (R05640, EC 1.14.14.154). Catalysed by sterol 14alpha-demethylase: ERG11 (QC763_104470).
6. 4,4-Dimethyl-5alpha-cholesta-8,14,24-trien-3beta-ol <=> 14-Demethyllanosterol. 14-Demethyllanosterol + NADP+ <=> 4,4-Dimethyl-5alpha-cholesta-8,14,24-trien-3beta-ol + NADPH + H+ (R05639, EC 1.3.1.70). Catalysed by Delta14-sterol reductase: ERG24 (QC763_703210).
7. 14-Demethyllanosterol <=> 4alpha-Methylzymosterol-4-carboxylate. 14-Demethyllanosterol + 6 Ferrocytochrome b5 + 3 Oxygen + 6 H+ <=> 4alpha-Methylzymosterol-4-carboxylate + 6 Ferricytochrome b5 + 4 H2O (R07509, EC 1.14.18.9). Catalysed by methylsterol monooxygenase: ERG25 (QC763_606020).
8. 4alpha-Methylzymosterol-4-carboxylate <=> 3-Keto-4-methylzymosterol. 4alpha-Methylzymosterol-4-carboxylate + NADP+ <=> 3-Keto-4-methylzymosterol + NADPH + H+ + CO2 (R07494, EC 1.1.1.170). Catalysed by sterol-4alpha-carboxylate 3-dehydrogenase (decarboxylating): ERG26 (QC763_113320).
9. 3-Keto-4-methylzymosterol <=> 4alpha-Methylzymosterol. 3-Keto-4-methylzymosterol + NADPH + H+ <=> 4alpha-Methylzymosterol + NADP+ (R07495, EC 1.1.1.270). Catalysed by 3-keto steroid reductase: ERG27 (QC763_408110).
10. 4alpha-Methylzymosterol <=> 4alpha-Carboxy-5alpha-cholesta-8,24-dien-3beta-ol. 4alpha-Methylzymosterol + 6 Ferrocytochrome b5 + 3 Oxygen + 6 H+ <=> 4alpha-Carboxy-5alpha-cholesta-8,24-dien-3beta-ol + 6 Ferricytochrome b5 + 4 H2O (R12403, EC 1.14.18.9). Catalysed by methylsterol monooxygenase: ERG25.
11. 4alpha-Carboxy-5alpha-cholesta-8,24-dien-3beta-ol <=> Zymosterone. 4alpha-Carboxy-5alpha-cholesta-8,24-dien-3beta-ol + NADP+ <=> Zymosterone + NADPH + H+ + CO2 (R12404, EC 1.1.1.170). Catalysed by sterol-4alpha-carboxylate 3-dehydrogenase (decarboxylating): ERG26.
12. Zymosterone <=> Zymosterol. Zymosterone + NADPH + H+ <=> Zymosterol + NADP+ (R12405, EC 1.1.1.270). Catalysed by 3-keto steroid reductase: ERG27.
13. Zymosterol <=> Fecosterol. S-Adenosyl-L-methionine + Zymosterol <=> S-Adenosyl-L-homocysteine + Fecosterol (R04427, EC 2.1.1.41). Catalysed by sterol 24-C-methyltransferase: ERG6_1 (QC763_115810), ERG6_2 (QC763_124410).
14. Fecosterol <=> Episterol (R07497). Catalysed by C-8 sterol isomerase: ERG2 (QC763_211010).
15. Episterol <=> 5-Dehydroepisterol. Episterol + 2 Ferrocytochrome b5 + Oxygen + 2 H+ <=> 5-Dehydroepisterol + 2 Ferricytochrome b5 + 2 H2O (R07491, EC 1.14.19.20). Catalysed by Delta7-sterol 5-desaturase: ERG3 (QC763_710650).
16. 5-Dehydroepisterol <=> Ergosta-5,7,22,24(28)-tetraen-3beta-ol. Reaction R07506.
17. Ergosta-5,7,22,24(28)-tetraen-3beta-ol <=> Ergosterol. Ergosterol + NADP+ <=> Ergosta-5,7,22,24(28)-tetraen-3beta-ol + NADPH + H+ (R05641, EC 1.3.1.71). Catalysed by Delta24(24(1))-sterol reductase: ERG4 (QC763_202990).
18. Ergosterol <=> Vitamin D2. Ergosterol + hn <=> Vitamin D2 (R03677). Non-enzymatic.

## N-glycan precursor biosynthesis (module M00055, partly present)
1. Dolichyl phosphate <=> N-Acetyl-D-glucosaminyldiphosphodolichol. UDP-N-acetyl-alpha-D-glucosamine + Dolichyl phosphate <=> UMP + N-Acetyl-D-glucosaminyldiphosphodolichol (R05969, EC 2.7.8.15). Catalysed by UDP-N-acetylglucosamine--dolichyl-phosphate N-acetylglucosaminephosphotransferase: ALG7_2 (QC763_303410).
2. N-Acetyl-D-glucosaminyldiphosphodolichol <=> N,N'-Chitobiosyldiphosphodolichol. UDP-N-acetyl-D-glucosamine + N-Acetyl-D-glucosaminyldiphosphodolichol <=> UDP + N,N'-Chitobiosyldiphosphodolichol (R05970, EC 2.4.1.141). Catalysed by beta-1,4-N-acetylglucosaminyltransferase: ALG14 (QC763_306300).
3. N,N'-Chitobiosyldiphosphodolichol <=> (GlcNAc)2 (Man)1 (PP-Dol)1. GDP-D-mannose + N,N'-Chitobiosyldiphosphodolichol <=> GDP + G00003 (R05972, EC 2.4.1.142). Catalysed by beta-1,4-mannosyltransferase: ALG1 (QC763_609320).
4. (GlcNAc)2 (Man)1 (PP-Dol)1 <=> (GlcNAc)2 (Man)2 (PP-Dol)1. GDP-D-mannose + G00003 <=> GDP + G00004 (R05973, EC 2.4.1.132). Catalysed by alpha-1,3/alpha-1,6-mannosyltransferase: ALG2 (QC763_604530).
5. (GlcNAc)2 (Man)2 (PP-Dol)1 <=> (GlcNAc)2 (Man)3 (PP-Dol)1. GDP-D-mannose + G00004 <=> GDP + G00005 (R06238, EC 2.4.1.257). Catalysed by alpha-1,3/alpha-1,6-mannosyltransferase: ALG2.
6. (GlcNAc)2 (Man)3 (PP-Dol)1 <=> (GlcNAc)2 (Man)4 (PP-Dol)1. G00005 + GDP-D-mannose <=> G10526 + GDP (R06127, EC 2.4.1.131). Catalysed by alpha-1,2-mannosyltransferase: ALG11 (QC763_309230).
7. (GlcNAc)2 (Man)4 (PP-Dol)1 <=> (GlcNAc)2 (Man)5 (PP-Dol)1. G10526 + GDP-D-mannose <=> G00006 + GDP (R06128, EC 2.4.1.131). Catalysed by alpha-1,2-mannosyltransferase: ALG11.
8. (GlcNAc)2 (Man)5 (PP-Dol)1 <=> (GlcNAc)2 (Man)6 (PP-Dol)1. Dolichyl phosphate D-mannose + G00006 <=> Dolichyl phosphate + G10595 (R06258, EC 2.4.1.258). Catalysed by alpha-1,3-mannosyltransferase: ALG3 (QC763_608480).
9. (GlcNAc)2 (Man)6 (PP-Dol)1 <=> (GlcNAc)2 (Man)7 (PP-Dol)1. Dolichyl phosphate D-mannose + G10595 <=> Dolichyl phosphate + G10596 (R06259, EC 2.4.1.259). Catalysed by alpha-1,2-mannosyltransferase: ALG9 (QC763_606620).
10. (GlcNAc)2 (Man)7 (PP-Dol)1 <=> (GlcNAc)2 (Man)8 (PP-Dol)1. Dolichyl phosphate D-mannose + G10596 <=> Dolichyl phosphate + G10597 (R06260, EC 2.4.1.260). Catalysed by alpha-1,6-mannosyltransferase: ECM39 (QC763_106880).
11. (GlcNAc)2 (Man)8 (PP-Dol)1 <=> (GlcNAc)2 (Man)9 (PP-Dol)1. Dolichyl phosphate D-mannose + G10597 <=> Dolichyl phosphate + G00007 (R06261, EC 2.4.1.261). Catalysed by alpha-1,2-mannosyltransferase: ALG9.
12. From the substrate of step 1: Dolichyl phosphate <=> Dolichyl beta-D-glucosyl phosphate. UDP-glucose + Dolichyl phosphate <=> UDP + Dolichyl beta-D-glucosyl phosphate (R01005, EC 2.4.1.117). Catalysed by dolichyl-phosphate beta-glucosyltransferase: ALG5 (QC763_605840).
13. Dolichyl beta-D-glucosyl phosphate + (GlcNAc)2 (Man)9 (PP-Dol)1 <=> (Glc)1 (GlcNAc)2 (Man)9 (PP-Dol)1. Dolichyl D-glucosyl phosphate + G00007 <=> Dolichyl phosphate + G10598 (R06262, EC 2.4.1.267). Catalysed by alpha-1,3-glucosyltransferase: ALG6 (QC763_109690).
14. (Glc)1 (GlcNAc)2 (Man)9 (PP-Dol)1 <=> (Glc)2 (GlcNAc)2 (Man)9 (PP-Dol)1. Dolichyl D-glucosyl phosphate + G10598 <=> Dolichyl phosphate + G10599 (R06263, EC 2.4.1.265). Catalysed by alpha-1,3-glucosyltransferase: ALG8 (QC763_705350).
15. (Glc)2 (GlcNAc)2 (Man)9 (PP-Dol)1 <=> (Glc)3 (GlcNAc)2 (Man)9 (PP-Dol)1. Dolichyl D-glucosyl phosphate + G10599 <=> Dolichyl phosphate + G00008 (R06264, EC 2.4.1.256). Catalysed by alpha-1,2-glucosyltransferase: ALG10 (QC763_122490).

## Cholesterol biosynthesis, FPP => cholesterol (module M00101, partly present)
1. trans,trans-Farnesyl diphosphate <=> Presqualene diphosphate. Reaction R00702 (ERG9), as in step 1 of module M00102.
2. Presqualene diphosphate <=> Squalene. Reaction R02872 (ERG9), as in step 2 of module M00102.
3. Squalene <=> (S)-2,3-Epoxysqualene. Reaction R02874 (ERG1), as in step 3 of module M00102.
4. (S)-2,3-Epoxysqualene <=> Lanosterol. Reaction R03199 (ERG7), as in step 4 of module M00102.
5. Lanosterol <=> 4,4-Dimethyl-5alpha-cholesta-8,14,24-trien-3beta-ol. Reaction R05640 (ERG11), as in step 5 of module M00102.
6. 4,4-Dimethyl-5alpha-cholesta-8,14,24-trien-3beta-ol <=> 14-Demethyllanosterol. Reaction R05639 (ERG24), as in step 6 of module M00102.
7. 14-Demethyllanosterol <=> 4alpha-Methylzymosterol-4-carboxylate. Reaction R07509 (ERG25), as in step 7 of module M00102.
8. 4alpha-Methylzymosterol-4-carboxylate <=> 3-Keto-4-methylzymosterol. Reaction R07494 (ERG26), as in step 8 of module M00102.
9. 3-Keto-4-methylzymosterol <=> 4alpha-Methylzymosterol. Reaction R07495 (ERG27), as in step 9 of module M00102.
10. 4alpha-Methylzymosterol <=> 4alpha-Carboxy-5alpha-cholesta-8,24-dien-3beta-ol. Reaction R12403 (ERG25), as in step 10 of module M00102.
11. 4alpha-Carboxy-5alpha-cholesta-8,24-dien-3beta-ol <=> Zymosterone. Reaction R12404 (ERG26), as in step 11 of module M00102.
12. Zymosterone <=> Zymosterol. Reaction R12405 (ERG27), as in step 12 of module M00102.
13. Zymosterol <=> 5alpha-Cholest-8-en-3beta-ol. Reaction R07498.
14. 5alpha-Cholest-8-en-3beta-ol <=> Lathosterol. Lathosterol <=> 5alpha-Cholest-8-en-3beta-ol (R03353, EC 5.3.3.5). Catalysed by cholestenol Delta-isomerase: QC763_701670.
15. Lathosterol <=> 7-Dehydrocholesterol. Lathosterol + 2 Ferrocytochrome b5 + Oxygen + 2 H+ <=> 7-Dehydrocholesterol + 2 Ferricytochrome b5 + 2 H2O (R07215, EC 1.14.19.20). Catalysed by Delta7-sterol 5-desaturase: ERG3.
16. 7-Dehydrocholesterol <=> Cholesterol. Reaction R01451 or R01456.

## beta-Oxidation (module M00087, partly present)
1. Palmitoyl-CoA <=> trans-Hexadec-2-enoyl-CoA. Palmitoyl-CoA + FAD <=> trans-Hexadec-2-enoyl-CoA + FADH2 (R01279, EC 1.3.8.7). Catalysed by acyl-CoA dehydrogenase: QC763_116230.
2. trans-Hexadec-2-enoyl-CoA <=> (S)-3-Hydroxyhexadecanoyl-CoA. Reaction R04738.
3. (S)-3-Hydroxyhexadecanoyl-CoA <=> 3-Oxopalmitoyl-CoA. Reaction R04737.
4. 3-Oxopalmitoyl-CoA <=> Tetradecanoyl-CoA + Acetyl-CoA. Tetradecanoyl-CoA + Acetyl-CoA <=> CoA + 3-Oxopalmitoyl-CoA (R03991, EC 2.3.1.16). Catalysed by acetyl-CoA acyltransferase 1: POT1.
5. Tetradecanoyl-CoA <=> trans-Tetradec-2-enoyl-CoA. Tetradecanoyl-CoA + FAD <=> trans-Tetradec-2-enoyl-CoA + FADH2 (R03990, EC 1.3.8.7). Catalysed by acyl-CoA dehydrogenase: QC763_116230.
6. trans-Tetradec-2-enoyl-CoA <=> (S)-3-Hydroxytetradecanoyl-CoA. Reaction R04740.
7. (S)-3-Hydroxytetradecanoyl-CoA <=> 3-Oxotetradecanoyl-CoA. Reaction R04739.
8. 3-Oxotetradecanoyl-CoA <=> Lauroyl-CoA + Acetyl-CoA. Lauroyl-CoA + Acetyl-CoA <=> CoA + 3-Oxotetradecanoyl-CoA (R03858, EC 2.3.1.16). Catalysed by acetyl-CoA acyltransferase 1: POT1.
9. Lauroyl-CoA <=> 2-trans-Dodecenoyl-CoA. Lauroyl-CoA + FAD <=> 2-trans-Dodecenoyl-CoA + FADH2 (R03857, EC 1.3.8.7). Catalysed by acyl-CoA dehydrogenase: QC763_116230.
10. 2-trans-Dodecenoyl-CoA <=> (S)-3-Hydroxydodecanoyl-CoA. Reaction R04170.
11. (S)-3-Hydroxydodecanoyl-CoA <=> 3-Oxododecanoyl-CoA. Reaction R04741.
12. 3-Oxododecanoyl-CoA <=> Decanoyl-CoA + Acetyl-CoA. Decanoyl-CoA + Acetyl-CoA <=> CoA + 3-Oxododecanoyl-CoA (R04742, EC 2.3.1.16). Catalysed by acetyl-CoA acyltransferase 1: POT1.
13. Decanoyl-CoA <=> trans-Dec-2-enoyl-CoA. Decanoyl-CoA + FAD <=> trans-Dec-2-enoyl-CoA + FADH2 (R04754, EC 1.3.8.7). Catalysed by acyl-CoA dehydrogenase: QC763_116230.
14. trans-Dec-2-enoyl-CoA <=> (S)-Hydroxydecanoyl-CoA. Reaction R04744.
15. (S)-Hydroxydecanoyl-CoA <=> 3-Oxodecanoyl-CoA. Reaction R04743.
16. 3-Oxodecanoyl-CoA <=> Octanoyl-CoA + Acetyl-CoA. Octanoyl-CoA + Acetyl-CoA <=> CoA + 3-Oxodecanoyl-CoA (R03778, EC 2.3.1.16). Catalysed by acetyl-CoA acyltransferase 1: POT1.
17. Octanoyl-CoA <=> trans-Oct-2-enoyl-CoA. Octanoyl-CoA + FAD <=> trans-Oct-2-enoyl-CoA + FADH2 (R03777, EC 1.3.8.7). Catalysed by acyl-CoA dehydrogenase: QC763_116230.
18. trans-Oct-2-enoyl-CoA <=> (S)-3-Hydroxyoctanoyl-CoA. Reaction R04746.
19. (S)-3-Hydroxyoctanoyl-CoA <=> 3-Oxooctanoyl-CoA. Reaction R04745.
20. 3-Oxooctanoyl-CoA <=> Hexanoyl-CoA + Acetyl-CoA. Hexanoyl-CoA + Acetyl-CoA <=> CoA + 3-Oxooctanoyl-CoA (R04747, EC 2.3.1.16). Catalysed by acetyl-CoA acyltransferase 1: POT1.
21. Hexanoyl-CoA <=> trans-Hex-2-enoyl-CoA. Hexanoyl-CoA + FAD <=> trans-Hex-2-enoyl-CoA + FADH2 (R04751, EC 1.3.8.7). Catalysed by acyl-CoA dehydrogenase: QC763_116230.
22. trans-Hex-2-enoyl-CoA <=> (S)-Hydroxyhexanoyl-CoA. Reaction R04749.
23. (S)-Hydroxyhexanoyl-CoA <=> 3-Oxohexanoyl-CoA. Reaction R04748.
24. 3-Oxohexanoyl-CoA <=> Butanoyl-CoA + Acetyl-CoA. Acetyl-CoA + Butanoyl-CoA <=> CoA + 3-Oxohexanoyl-CoA (R01177, EC 2.3.1.16, 2.3.1.9). Catalysed by acetyl-CoA C-acetyltransferase: ERG10; acetyl-CoA acyltransferase 1: POT1.
25. Butanoyl-CoA <=> Crotonoyl-CoA. Butanoyl-CoA + FAD <=> FADH2 + Crotonoyl-CoA (R01175, EC 1.3.8.7). Catalysed by acyl-CoA dehydrogenase: QC763_116230.
26. Crotonoyl-CoA <=> (S)-3-Hydroxybutanoyl-CoA. Reaction R03026.
27. (S)-3-Hydroxybutanoyl-CoA <=> Acetoacetyl-CoA. Reaction R01975.
28. Acetoacetyl-CoA <=> Acetyl-CoA. Reaction R00238 (ERG10, POT1), as in step 1 of module M00095.

## Aflatoxin biosynthesis, malonyl-CoA => aflatoxin B1 (module M00937, partly present)
1. Malonyl-CoA <=> Norsolorinic acid anthrone. 7 Malonyl-CoA + Hexanoyl-[acp] <=> 7 CoA + Norsolorinic acid anthrone + Acyl-carrier protein + 7 CO2 + 2 H2O (R10239, EC 2.3.1.221). Catalysed by noranthrone synthase: QC763_207410.
2. Norsolorinic acid anthrone <=> Norsolorinic acid. Norsolorinic acid anthrone + Oxygen <=> Norsolorinic acid + H2O (R10224, EC 1.13.12.20). Catalysed by noranthrone monooxygenase: QC763_207280.
3. Norsolorinic acid <=> (1'S)-Averantin. Reaction R10309.
4. (1'S)-Averantin <=> (1'S,5'S)-5'-Hydroxyaverantin. (1'S)-Averantin + [Reduced NADPH---hemoprotein reductase] + Oxygen <=> (1'S,5'S)-5'-Hydroxyaverantin + [Oxidized NADPH---hemoprotein reductase] + H2O (R10317, EC 1.14.14.116). Catalysed by averantin hydroxylase: QC763_207340.
5. (1'S,5'S)-5'-Hydroxyaverantin <=> 5'-Oxoaverantin. (1'S,5'S)-5'-Hydroxyaverantin + NAD+ <=> 5'-Oxoaverantin + NADH + H+ (R10310, EC 1.1.1.352). Catalysed by 5'-hydroxyaverantin dehydrogenase: QC763_207330.
6. From the product of step 3: (1'S)-Averantin => (1'S,5'R)-5'-Hydroxyaverantin. (1'S)-Averantin + [Reduced NADPH---hemoprotein reductase] + Oxygen <=> (1'S,5'R)-5'-Hydroxyaverantin + [Oxidized NADPH---hemoprotein reductase] + H2O (R10318, EC 1.14.14.116). Catalysed by averantin hydroxylase: QC763_207340.
7. (1'S,5'R)-5'-Hydroxyaverantin => 5'-Oxoaverantin. (1'S,5'R)-5'-Hydroxyaverantin + NAD+ <=> 5'-Oxoaverantin + NADH + H+ (R10311, EC 1.1.1.352). Catalysed by 5'-hydroxyaverantin dehydrogenase: QC763_207330.
8. 5'-Oxoaverantin <=> (1'S,5'S)-Averufin. 5'-Oxoaverantin <=> (1'S,5'S)-Averufin + H2O (R10475, EC 4.2.1.142). Catalysed by 5'-oxoaverantin cyclase / versicolorin B synthase: QC763_207270.
9. (1'S,5'S)-Averufin <=> 1'-Hydroxyversicolorone. (1'S,5'S)-Averufin + NADPH + H+ + Oxygen <=> 1'-Hydroxyversicolorone + NADP+ + H2O (R10476). Catalysed by averufin monooxygenase: QC763_207400.
10. 1'-Hydroxyversicolorone <=> Versiconal hemiacetal acetate. 1'-Hydroxyversicolorone + NADPH + H+ + Oxygen <=> Versiconal hemiacetal acetate + NADP+ + H2O (R10477). Catalysed by hydroxyversicolorone monooxygenase: QC763_207220.
11. Versiconal hemiacetal acetate <=> Versiconal. Versiconal hemiacetal acetate + H2O <=> Versiconal + Acetate (R10401, EC 3.1.1.94). Catalysed by versiconal hemiacetal acetate esterase: QC763_207320.
12. Versiconal <=> Versicolorin B. Versiconal <=> Versicolorin B + H2O (R10402, EC 4.2.1.143). Catalysed by 5'-oxoaverantin cyclase / versicolorin B synthase: QC763_207270.
13. Versicolorin B <=> Versicolorin A. Versicolorin B + Oxygen + NADPH + H+ <=> Versicolorin A + NADP+ + 2 H2O (R10479). Catalysed by versicolorin B desaturase: QC763_207290.
14. Versicolorin A <=> 6-Demethylsterigmatocystin (R10481). Catalysed by sterigmatocystin biosynthesis cytochrome P450 monooxygenase: QC763_207260; oxidoreductase AflX: QC763_207440; oxidoreductase AflY: QC763_207450.
15. 6-Demethylsterigmatocystin <=> Sterigmatocystin. S-Adenosyl-L-methionine + 6-Demethylsterigmatocystin <=> S-Adenosyl-L-homocysteine + Sterigmatocystin (R03112, EC 2.1.1.109). Catalysed by demethylsterigmatocystin 6-O-methyltransferase: QC763_207430.
16. Sterigmatocystin <=> O-Methylsterigmatocystin. Reaction R03111.
17. O-Methylsterigmatocystin <=> Aflatoxin B1. Reaction R10319.

## Tetrahydrofolate biosynthesis, GTP => THF (module M00126, partly present)
1. GTP <=> Formamidopyrimidine nucleoside triphosphate. GTP + H2O <=> Formamidopyrimidine nucleoside triphosphate (R00428, EC 3.5.4.16). Catalysed by GTP cyclohydrolase IA: QC763_001000.
2. Formamidopyrimidine nucleoside triphosphate <=> 2,5-Diaminopyrimidine nucleoside triphosphate. Formamidopyrimidine nucleoside triphosphate + H2O <=> 2,5-Diaminopyrimidine nucleoside triphosphate + Formate (R05046, EC 3.5.4.16). Catalysed by GTP cyclohydrolase IA: QC763_001000.
3. 2,5-Diaminopyrimidine nucleoside triphosphate <=> 2,5-Diamino-6-(5'-triphosphoryl-3',4'-trihydroxy-2'-oxopentyl)-amino-4-oxopyrimidine (R05048, EC 3.5.4.16). Catalysed by GTP cyclohydrolase IA: QC763_001000.
4. 2,5-Diamino-6-(5'-triphosphoryl-3',4'-trihydroxy-2'-oxopentyl)-amino-4-oxopyrimidine <=> 7,8-Dihydroneopterin 3'-triphosphate. 7,8-Dihydroneopterin 3'-triphosphate + H2O <=> 2,5-Diamino-6-(5'-triphosphoryl-3',4'-trihydroxy-2'-oxopentyl)-amino-4-oxopyrimidine (R04639, EC 3.5.4.16). Catalysed by GTP cyclohydrolase IA: QC763_001000.
5. 7,8-Dihydroneopterin 3'-triphosphate <=> Dihydroneopterin phosphate. Reaction R04638.
6. Dihydroneopterin phosphate <=> 7,8-Dihydroneopterin. Reaction R04621.
* Alternative to steps 5-6: 7,8-Dihydroneopterin 3'-triphosphate <=> 7,8-Dihydroneopterin. 7,8-Dihydroneopterin 3'-triphosphate + 3 H2O <=> 7,8-Dihydroneopterin + 3 Orthophosphate (R04620, EC 3.1.3.1). Catalysed by alkaline phosphatase: PHO8 (QC763_707340); alkaline phosphatase D: QC763_0098040.
7. 7,8-Dihydroneopterin <=> 6-(Hydroxymethyl)-7,8-dihydropterin. Reaction R03504.
8. 6-(Hydroxymethyl)-7,8-dihydropterin <=> 6-Hydroxymethyl-7,8-dihydropterin diphosphate. ATP + 6-(Hydroxymethyl)-7,8-dihydropterin <=> AMP + 6-Hydroxymethyl-7,8-dihydropterin diphosphate (R03503, EC 2.7.6.3). Catalysed by 2-amino-4-hydroxy-6-hydroxymethyldihydropteridine diphosphokinase / dihydropteroate synthase: FOL1 (QC763_122520).
9. From the product of step 7: 6-(Hydroxymethyl)-7,8-dihydropterin <=> Dihydropteroate. 6-(Hydroxymethyl)-7,8-dihydropterin + 4-Aminobenzoate <=> Dihydropteroate + H2O (R03066, EC 2.5.1.15). Catalysed by 2-amino-4-hydroxy-6-hydroxymethyldihydropteridine diphosphokinase / dihydropteroate synthase: FOL1.
10. From the product of step 8: 6-Hydroxymethyl-7,8-dihydropterin diphosphate <=> Dihydropteroate. 6-Hydroxymethyl-7,8-dihydropterin diphosphate + 4-Aminobenzoate <=> Diphosphate + Dihydropteroate (R03067, EC 2.5.1.15). Catalysed by 2-amino-4-hydroxy-6-hydroxymethyldihydropteridine diphosphokinase / dihydropteroate synthase: FOL1.
11. Dihydropteroate <=> Dihydrofolate. ATP + Dihydropteroate + L-Glutamate <=> ADP + Orthophosphate + Dihydrofolate (R02237, EC 6.3.2.12). Catalysed by dihydrofolate synthase: FOL3_1 (QC763_203045).
12. Dihydrofolate <=> Tetrahydrofolate. Reaction R00936 or R00939.

## De novo pyrimidine biosynthesis, glutamine (+ PRPP) => UMP (module M00051, partly present)
1. L-Glutamine <=> Carbamoyl phosphate. 2 ATP + L-Glutamine + HCO3- + H2O <=> 2 ADP + Orthophosphate + L-Glutamate + Carbamoyl phosphate (R00575, EC 6.3.5.5). Catalysed by carbamoyl-phosphate synthase large subunit: CPA2_1 (QC763_0016380); carbamoyl-phosphate synthase small subunit: CPA1 (QC763_601640); carbamoyl-phosphate synthase / aspartate carbamoyltransferase: URA2 (QC763_606090).
2. Carbamoyl phosphate <=> N-Carbamoyl-L-aspartate. Carbamoyl phosphate + L-Aspartate <=> Orthophosphate + N-Carbamoyl-L-aspartate (R01397, EC 2.1.3.2). Catalysed by carbamoyl-phosphate synthase / aspartate carbamoyltransferase: URA2.
3. N-Carbamoyl-L-aspartate <=> (S)-Dihydroorotate. (S)-Dihydroorotate + H2O <=> N-Carbamoyl-L-aspartate (R01993, EC 3.5.2.3). Catalysed by dihydroorotase: URA4 (QC763_212880).
4. (S)-Dihydroorotate <=> Orotate. (S)-Dihydroorotate + Fumarate <=> Orotate + Succinate (R01867, EC 1.3.98.1). Catalysed by dihydroorotate dehydrogenase (fumarate): URA1 (QC763_210010). Alternatively: (S)-Dihydroorotate + Quinone <=> Orotate + Hydroquinone (R01868, EC 1.3.5.2). Catalysed by dihydroorotate dehydrogenase: URA9 (QC763_607920).
5. Orotate + 5-Phospho-alpha-D-ribose 1-diphosphate <=> Orotidine 5'-phosphate. Orotidine 5'-phosphate + Diphosphate <=> Orotate + 5-Phospho-alpha-D-ribose 1-diphosphate (R01870, EC 2.4.2.10). Catalysed by orotate phosphoribosyltransferase: URA5 (QC763_304280); uridine monophosphate synthetase: URA3 (QC763_604240).
6. Orotidine 5'-phosphate <=> UMP. Orotidine 5'-phosphate <=> UMP + CO2 (R00965, EC 4.1.1.23). Catalysed by uridine monophosphate synthetase: URA3.

## GPI-anchor biosynthesis, core oligosaccharide (module M00065, partly present)
1. 1-Phosphatidyl-D-myo-inositol <=> (GlcNAc)1 (Ino-P)1. UDP-N-acetyl-D-glucosamine + 1-Phosphatidyl-D-myo-inositol <=> UDP + G00143 (R05916, EC 2.4.1.198). Catalysed by phosphatidylinositol N-acetylglucosaminyltransferase subunit A: SPT14 (QC763_310080); phosphatidylinositol N-acetylglucosaminyltransferase subunit C: GPI2 (QC763_117510); phosphatidylinositol N-acetylglucosaminyltransferase subunit Q: gpi1_1 (QC763_0076110); dolichol phosphate-mannose biosynthesis regulatory protein: dpm2 (QC763_709230).
2. (GlcNAc)1 (Ino-P)1 <=> (GlcN)1 (Ino-P)1. Reaction R05917.
3. (GlcN)1 (Ino-P)1 <=> (GlcN)1 (Ino(acyl)-P)1. Reaction R05918.
4. (GlcN)1 (Ino(acyl)-P)1 <=> (GlcN)1 (Ino(acyl)-P)1 (Man)1. Dolichyl phosphate D-mannose + G00145 <=> Dolichyl phosphate + G00146 (R05919, EC 2.4.1.-). Catalysed by GPI mannosyltransferase 1 subunit M: GPI14 (QC763_504930).
5. (GlcN)1 (Ino(acyl)-P)1 (Man)1 <=> (GlcN)1 (Ino(acyl)-P)1 (Man)2. G00146 + Dolichyl phosphate D-mannose <=> G13128 + Dolichyl phosphate (R12350, EC 2.4.1.-). Catalysed by GPI mannosyltransferase 2: GPI18 (QC763_407590).
6. (GlcN)1 (Ino(acyl)-P)1 (Man)2 <=> (GlcN)1 (Ino(acyl)-P)1 (Man)2 (EtN)1 (P)1. G13128 + Phosphatidylethanolamine <=> G00148 + 1,2-Diacyl-sn-glycerol (R12351, EC 2.7.-.-). Catalysed by GPI ethanolamine phosphate transferase 1: MCD4 (QC763_601250).
7. (GlcN)1 (Ino(acyl)-P)1 (Man)2 (EtN)1 (P)1 <=> (GlcN)1 (Ino(acyl)-P)1 (Man)3 (EtN)1 (P)1. Dolichyl phosphate D-mannose + G00148 <=> Dolichyl phosphate + G00149 (R05922, EC 2.4.1.-). Catalysed by GPI mannosyltransferase 3: GPI10 (QC763_710870).
8. (GlcN)1 (Ino(acyl)-P)1 (Man)3 (EtN)1 (P)1 <=> (GlcN)1 (Ino(acyl)-P)1 (Man)3 (EtN)2 (P)2. Phosphatidylethanolamine + G00149 <=> 1,2-Diacyl-sn-glycerol + G13044 (R08107, EC 2.7.-.-). Catalysed by GPI ethanolamine phosphate transferase 2/3 subunit F: GPI11 (QC763_202470); GPI ethanolamine phosphate transferase 3 subunit O: GPI13 (QC763_708290).
9. (GlcN)1 (Ino(acyl)-P)1 (Man)3 (EtN)2 (P)2 <=> (GlcN)1 (Ino(acyl)-P)1 (Man)3 (EtN)3 (P)3. Phosphatidylethanolamine + G13044 <=> 1,2-Diacyl-sn-glycerol + G13152 (R12702, EC 2.7.-.-). Catalysed by GPI ethanolamine phosphate transferase 2/3 subunit F: GPI11; ethanolamine phosphate transferase 2 subunit G: LAS21 (QC763_710600).

## Methionine biosynthesis, aspartate => homoserine => methionine (module M00017, partly present)
1. L-Aspartate <=> 4-Phospho-L-aspartate. Reaction R00480.
2. 4-Phospho-L-aspartate <=> L-Aspartate 4-semialdehyde. L-Aspartate 4-semialdehyde + Orthophosphate + NADP+ <=> 4-Phospho-L-aspartate + NADPH + H+ (R02291, EC 1.2.1.11). Catalysed by aspartate-semialdehyde dehydrogenase: HOM2 (QC763_114990).
3. L-Aspartate 4-semialdehyde <=> L-Homoserine. L-Homoserine + NAD+ <=> L-Aspartate 4-semialdehyde + NADH + H+ (R01773, EC 1.1.1.3). Catalysed by homoserine dehydrogenase: HOM6 (QC763_408260). Alternatively: L-Homoserine + NADP+ <=> L-Aspartate 4-semialdehyde + NADPH + H+ (R01775, EC 1.1.1.3). Catalysed by homoserine dehydrogenase: HOM6.
4. L-Homoserine <=> O-Succinyl-L-homoserine. Reaction R01777.
5. O-Succinyl-L-homoserine <=> L-Cystathionine. O-Succinyl-L-homoserine + L-Cysteine <=> L-Cystathionine + Succinate (R03260, EC 2.5.1.48). Catalysed by cystathionine gamma-synthase: QC763_106770, QC763_507270.
6. From the product of step 3: L-Homoserine <=> O-Phospho-L-homoserine. ATP + L-Homoserine <=> ADP + O-Phospho-L-homoserine (R01771, EC 2.7.1.39). Catalysed by homoserine kinase: THR1_1 (QC763_209670).
7. O-Phospho-L-homoserine <=> L-Cystathionine. Reaction R13363.
8. L-Cystathionine <=> L-Homocysteine. L-Cystathionine + H2O <=> L-Homocysteine + Ammonia + Pyruvate (R01286, EC 4.4.1.13). Catalysed by cysteine-S-conjugate beta-lyase: STR3 (QC763_601410).
9. L-Homocysteine <=> L-Methionine. 5-Methyltetrahydropteroyltri-L-glutamate + L-Homocysteine <=> Tetrahydropteroyltri-L-glutamate + L-Methionine (R04405, EC 2.1.1.14). Catalysed by 5-methyltetrahydropteroyltriglutamate--homocysteine methyltransferase: MET6 (QC763_708120).

## Riboflavin biosynthesis, fungi, GTP => riboflavin/FMN/FAD (module M00911, partly present)
1. GTP <=> 2,5-Diamino-6-(5-phospho-D-ribosylamino)pyrimidin-4(3H)-one. GTP + 4 H2O <=> Formate + 2,5-Diamino-6-(5-phospho-D-ribosylamino)pyrimidin-4(3H)-one + 2 Orthophosphate (R00425, EC 3.5.4.25). Catalysed by GTP cyclohydrolase II: RIB1 (QC763_213810).
2. 2,5-Diamino-6-(5-phospho-D-ribosylamino)pyrimidin-4(3H)-one => 2,5-Diamino-6-(5-phospho-D-ribitylamino)pyrimidin-4(3H)-one. 2,5-Diamino-6-(5-phospho-D-ribosylamino)pyrimidin-4(3H)-one + NADH + H+ <=> 2,5-Diamino-6-(5-phospho-D-ribitylamino)pyrimidin-4(3H)-one + NAD+ (R09375, EC 1.1.1.302). Catalysed by 2,5-diamino-6-(ribosylamino)-4(3H)-pyrimidinone 5'-phosphate reductase: RIB7 (QC763_603110). Alternatively: 2,5-Diamino-6-(5-phospho-D-ribosylamino)pyrimidin-4(3H)-one + NADPH + H+ <=> 2,5-Diamino-6-(5-phospho-D-ribitylamino)pyrimidin-4(3H)-one + NADP+ (R09376, EC 1.1.1.302). Catalysed by 2,5-diamino-6-(ribosylamino)-4(3H)-pyrimidinone 5'-phosphate reductase: RIB7.
3. 2,5-Diamino-6-(5-phospho-D-ribitylamino)pyrimidin-4(3H)-one <=> 5-Amino-6-(5'-phospho-D-ribitylamino)uracil. Reaction R09377.
4. 5-Amino-6-(5'-phospho-D-ribitylamino)uracil <=> 5-Amino-6-(1-D-ribitylamino)uracil. Reaction R07280.
5. New starting compound: D-Ribulose 5-phosphate <=> L-3,4-Dihydroxybutan-2-one 4-phosphate. D-Ribulose 5-phosphate <=> L-3,4-Dihydroxybutan-2-one 4-phosphate + Formate (R07281, EC 4.1.99.12). Catalysed by 3,4-dihydroxy 2-butanone 4-phosphate synthase: RIB3 (QC763_406910).
6. 5-Amino-6-(1-D-ribitylamino)uracil + L-3,4-Dihydroxybutan-2-one 4-phosphate <=> 6,7-Dimethyl-8-(D-ribityl)lumazine. 5-Amino-6-(1-D-ribitylamino)uracil + L-3,4-Dihydroxybutan-2-one 4-phosphate <=> 6,7-Dimethyl-8-(D-ribityl)lumazine + 2 H2O + Orthophosphate (R04457, EC 2.5.1.78). Catalysed by 6,7-dimethyl-8-ribityllumazine synthase: RIB4 (QC763_114060).
7. 6,7-Dimethyl-8-(D-ribityl)lumazine <=> Riboflavin. 2 6,7-Dimethyl-8-(D-ribityl)lumazine <=> Riboflavin + 5-Amino-6-(1-D-ribitylamino)uracil (R00066, EC 2.5.1.9). Catalysed by riboflavin synthase: RIB5 (QC763_109820).
8. Riboflavin <=> FMN. ATP + Riboflavin <=> ADP + FMN (R00549, EC 2.7.1.26). Catalysed by riboflavin kinase: FMN1 (QC763_408765).
9. FMN <=> FAD. ATP + FMN <=> Diphosphate + FAD (R00161, EC 2.7.7.2). Catalysed by FAD synthetase: FAD1 (QC763_711650).

## Siroheme biosynthesis, glutamyl-tRNA => siroheme (module M00846, partly present)
1. L-Glutamyl-tRNA(Glu) <=> (S)-4-Amino-5-oxopentanoate. Reaction R04109.
2. (S)-4-Amino-5-oxopentanoate <=> 5-Aminolevulinate. Reaction R02272.
3. 5-Aminolevulinate <=> Porphobilinogen. Reaction R00036 (HEM2), as in step 2 of module M00868.
4. Porphobilinogen <=> Hydroxymethylbilane. Reaction R00084 (HEM3_1), as in step 3 of module M00868.
5. Hydroxymethylbilane <=> Uroporphyrinogen III. Reaction R03165 (HEM4), as in step 4 of module M00868.
6. Uroporphyrinogen III <=> Precorrin 2. 2 S-Adenosyl-L-methionine + Uroporphyrinogen III <=> 2 S-Adenosyl-L-homocysteine + Precorrin 2 (R03194, EC 2.1.1.107). Catalysed by uroporphyrin-III C-methyltransferase: MET1 (QC763_115370).
7. Precorrin 2 <=> Sirohydrochlorin. Precorrin 2 + NAD+ <=> Sirohydrochlorin + NADH + H+ (R03947, EC 1.3.1.76). Catalysed by precorrin-2 dehydrogenase / sirohydrochlorin ferrochelatase: MET8 (QC763_300330).
8. Sirohydrochlorin <=> Siroheme. Siroheme + 2 H+ <=> Fe2+ + Sirohydrochlorin (R02864, EC 4.99.1.4). Catalysed by precorrin-2 dehydrogenase / sirohydrochlorin ferrochelatase: MET8.

## Heme biosynthesis, bacteria, glutamyl-tRNA => coproporphyrin III => heme (module M00926, partly present)
1. L-Glutamyl-tRNA(Glu) <=> (S)-4-Amino-5-oxopentanoate. Reaction R04109.
